manualGapfilling (sysbiolux/ISB705MetabolicNetworkModeling): Aminosugars metabolism
Organism: Arabidopsis thaliana
10 reactions and 13 genes.

1. NADH-cytochrome b5 reductase (R00100_c)
   2 Ferricytochrome b5 + H+_c + NADH -> 2 Ferrocytochrome b5 + NAD+  (unknownCompartment3)
   Genes: CBR
   Note: GENE_LIST: AT5G17770
Gene Name:
Enzyme Name: NADH-cytochrome b5 reductase
EC: 1.6.2.2

2. hexokinase, putative (R01961_c)
   ATP_c + D-Glucosamine -> ADP_c + D-Glucosamine 6-phosphate  (unknownCompartment3)
   Note: GENE_LIST:
Gene Name:
Enzyme Name: hexokinase, putative
EC: 2.7.1.8

3. glycosyl hydrolase family 1 protein / beta-glucosidase, putative (BG1) (R01966_c)
   D-Glucosamine -> D-Glucosaminide + H2O_c  (unknownCompartment3)
   Genes: ISA1 or BGLU27 or ISA3 or BGLU31 or BGLU32
   Note: GENE_LIST: AT2G39930 AT3G60120 AT4G09020 AT5G24540 AT5G24550
Gene Name:
Enzyme Name: glycosyl hydrolase family 1 protein / beta-glucosidase, putative (BG1)
EC: 3.2.1.-

4. glycosyl hydrolase family 20 protein (R00022_c)
   Chitobiose + H2O_c -> 2 N-Acetyl-D-glucosamine  (unknownCompartment3)
   Genes: HEXO2 or HEXO1
   Note: GENE_LIST: AT1G05590 AT3G55260
Gene Name:
Enzyme Name: glycosyl hydrolase family 20 protein
EC: 3.2.1.52

5. basic endochitinase (R01206_c)
   H2O_c -> Chitin + N-Acetyl-D-glucosamine  (unknownCompartment3)
   Genes: HCHIB or EP3 or CHIA
   Note: GENE_LIST: AT3G12500 AT3G54420 AT5G24090
Gene Name:
Enzyme Name: basic endochitinase
EC: 3.2.1.14

6. basic endochitinase (R02334_c)
   H2O_c -> Chitin + N-Acetyl-D-glucosaminide  (unknownCompartment3)
   Genes: HCHIB or EP3 or CHIA
   Note: GENE_LIST: AT3G12500 AT3G54420 AT5G24090
Gene Name:
Enzyme Name: basic endochitinase
EC: 3.2.1.14

7. N-acetylglucosamine-phosphate mutase (R02086_c)
   N-Acetyl-D-glucosamine 6-phosphate <-> N-Acetyl-D-glucosamine 1-phosphate  (unknownCompartment3)
   Genes: DRT101
   Note: GENE_LIST: AT5G18070
Gene Name:
Enzyme Name: N-acetylglucosamine-phosphate mutase
EC: 5.4.2.3

8. UDP-N-acetylglucosamine pyrophosphorylase-related (R00415_c)
   N-Acetyl-D-glucosamine 1-phosphate + UTP_c <-> Pyrophosphate_c + UDP-N-acetyl-D-glucosamine  (unknownCompartment3)
   Genes: GlcNAc1pUT1
   Note: GENE_LIST: AT1G31070
Gene Name:
Enzyme Name: UDP-N-acetylglucosamine pyrophosphorylase-related
EC: 2.7.7.23

9. UDP-N-acetylglucosamine pyrophosphorylase-related (R00416_c)
   N-Acetyl-alpha-D-glucosamine 1-phosphate + UTP_c <-> Pyrophosphate_c + UDP-N-acetyl-D-glucosamine  (unknownCompartment3)
   Genes: GlcNAc1pUT1
   Note: GENE_LIST: AT1G31070
Gene Name:
Enzyme Name: UDP-N-acetylglucosamine pyrophosphorylase-related
EC: 2.7.7.23

10. DRT101 (DNA-DAMAGE-REPAIR/TOLERATION 101); intramolecular transferase, phosphotransferases (R08193_c)
   N-Acetyl-D-glucosamine 6-phosphate <-> N-Acetyl-alpha-D-glucosamine 1-phosphate  (unknownCompartment3)
   Genes: DRT101
   Note: GENE_LIST: AT5G18070
Gene Name: DRT101
Enzyme Name: DRT101 (DNA-DAMAGE-REPAIR/TOLERATION 101); intramolecular transferase, phosphotransferases
EC: 5.4.2.3

Genes: HEXO2, HEXO1, CBR, GlcNAc1pUT1, HCHIB, EP3, CHIA, ISA1, BGLU27, ISA3, BGLU31, BGLU32, DRT101